EMBL GEMs Mycoplasma dispar ATCC 27140: Transport, Outer Membrane Porin
Organism: Mycoplasma dispar ATCC 27140
31 reactions.
The model file names no subsystems; reactions are grouped by the subsystem or pathway that their identifiers have in BiGG, VMH, KEGG or MetaCyc, so a group may be only a fragment of its pathway.

- N-Acetyl-D-galactosamine 1-phosphate [extracellular space] <-> N-Acetyl-D-galactosamine 1-phosphate [periplasm]. N-acetyl-D-galactosamine 1-phosphate transport via diffusion (extracellular to periplasm), no gene assigned.
- N-Acetyl-D-glucosamine 1-phosphate [extracellular space] <-> N-Acetyl-D-glucosamine 1-phosphate [periplasm]. N-acetyl-D-glucosamine 1-phosphate transport via diffusion (extracellular to periplasm), no gene assigned.
- D-Alanyl-D-alanine [extracellular space] <-> D-Alanyl-D-alanine [periplasm]. D-alanyl-D-alanine (DalaDala) transport via diffusion (extracellular to periplasm), no gene assigned.
- L-Alanine [extracellular space] <-> L-Alanine [periplasm]. L-alanine transport via diffusion (extracellular to periplasm), no gene assigned.
- L-Ascorbate [extracellular space] <-> L-Ascorbate [periplasm]. L-ascorbate transport via diffusion (extracellular to periplasm), no gene assigned.
- CMP [extracellular space] <-> CMP [periplasm]. CMP transport via diffusion (extracellular to periplasm), no gene assigned.
- Cytidine [extracellular space] <-> Cytidine [periplasm]. Cytidine transport via diffusion (extracellular to periplasm), no gene assigned.
- DCMP [extracellular space] <-> DCMP [periplasm]. DCMP transport via diffusion (extracellular to periplasm), no gene assigned.
- DIMP [extracellular space] <-> DIMP [periplasm]. DIMP transport via diffusion (extracellular to periplasm), no gene assigned.
- DUMP [extracellular space] <-> DUMP [periplasm]. DUMP transport via diffusion (extracellular to periplasm), no gene assigned.
- D-Glucose 1-phosphate [extracellular space] <-> D-Glucose 1-phosphate [periplasm]. D-glucose 1-phosphate transport via diffusion, no gene assigned.
- Sn-Glycero-3-phosphoethanolamine [extracellular space] <-> Sn-Glycero-3-phosphoethanolamine [periplasm]. Glycero-3-phosphoethanolamine transport via diffusion (extracellular to periplasm), no gene assigned.
- Alpha-D-Galactose 1-phosphate [extracellular space] <-> Alpha-D-Galactose 1-phosphate [periplasm]. D-galactose 1-phosphate transport via diffusion (extracellular to periplasm), no gene assigned.
- D-Glucuronate 1-phosphate [extracellular space] <-> D-Glucuronate 1-phosphate [periplasm]. D-glucuronate 1-phosphate transport via diffusion (extracellular to periplasm), no gene assigned.
- H2O [extracellular space] <-> H2O [periplasm]. H2O transport via diffusion (extracellular to periplasm), spontaneous (no gene).
- IMP [extracellular space] <-> IMP [periplasm]. IMP transport via diffusion (extracellular to periplasm), no gene assigned.
- Myo-Inositol [extracellular space] <-> Myo-Inositol [periplasm]. Inositol transport via diffusion (extracellular to periplasm), no gene assigned.
- L-Methionine [extracellular space] <-> L-Methionine [periplasm]. L-methionine transport via diffusion (extracellular to periplasm), no gene assigned.
- Magnesium [extracellular space] <-> Magnesium [periplasm]. Magnesium (Mg+2) transport via diffusion (extracellular to periplasm), no gene assigned.
- Ammonium [extracellular space] <-> Ammonium [periplasm]. Ammonia transport via diffusion (extracellular to periplasm), spontaneous (no gene).
- Phosphate [extracellular space] <-> Phosphate [periplasm]. Phosphate transport via diffusion (extracellular to periplasm), no gene assigned.
- Putrescine [extracellular space] <-> Putrescine [periplasm]. Putrescine transport via diffusion (extracellular to periplasm), no gene assigned.
- D-Ribose [extracellular space] <-> D-Ribose [periplasm]. Ribose transport via diffusion (extracellular to periplasm), no gene assigned.
- UDP-N-acetyl-D-glucosamine [extracellular space] <-> UDP-N-acetyl-D-glucosamine [periplasm]. UDP-N-acetyl-D-glucosamine transport via diffusion (extracellular to periplasm), no gene assigned.
- UDP-N-acetyl-D-galactosamine [extracellular space] <-> UDP-N-acetyl-D-galactosamine [periplasm]. UDP-N-acetyl-D-galactosamine transport via diffusion (extracellular to periplasm), no gene assigned.
- UDPgalactose [extracellular space] <-> UDPgalactose [periplasm]. UDPgalactose transport via diffusion (extracellular to periplasm), no gene assigned.
- UDP-D-glucuronate [extracellular space] <-> UDP-D-glucuronate [periplasm]. UDP-D-glucuronate transport via diffusion (extracellular to periplasm), no gene assigned.
- UDPglucose [extracellular space] <-> UDPglucose [periplasm]. UDPglucose transport via diffusion (extracellular to periplasm), no gene assigned.
- UMP [extracellular space] <-> UMP [periplasm]. UMP transport via diffusion (extracellular to periplasm), no gene assigned.
- Xanthosine 5'-phosphate [extracellular space] <-> Xanthosine 5'-phosphate [periplasm]. XMP transport via diffusion (extracellular to periplasm), no gene assigned.
- Xanthosine [extracellular space] <-> Xanthosine [periplasm]. Xanthosine transport via diffusion (extracellular to periplasm), no gene assigned.